Glycerophospholipid metabolism - Rhizobium sp. Pop5
KEGG pathway rhip00564
Organism: Rhizobium sp. Pop5 (Prokaryotes > Bacteria > Alphaproteobacteria > Rhizobium)
Projected from a reference pathway through KEGG orthologs, so not all of it need apply to this organism.
Only part of this genome's gene assignments is listed here.
Class: Metabolism > Lipid metabolism

Reactions
sn-Glycerol 3-phosphate <=> Glycerone phosphate. sn-Glycerol 3-phosphate + FAD <=> Glycerone phosphate + FADH2 (R00848, EC 1.1.5.3). Catalysed by glycerol-3-phosphate dehydrogenase: glpD (NE852_26690).
2-Acyl-sn-glycero-3-phosphoethanolamine => Phosphatidylethanolamine. Acyl-[acyl-carrier protein] + 2-Acyl-sn-glycero-3-phosphoethanolamine <=> Acyl-carrier protein + Phosphatidylethanolamine (R04864, EC 2.3.1.40). Catalysed by acyl-[acyl-carrier-protein]-phospholipid O-acyltransferase / long-chain-fatty-acid--[acyl-carrier-protein] ligase: NE852_05770.
CDP-diacylglycerol => Phosphatidylglycerophosphate. CDP-diacylglycerol + sn-Glycerol 3-phosphate <=> CMP + Phosphatidylglycerophosphate (R01801, EC 2.7.8.5). Catalysed by CDP-diacylglycerol---glycerol-3-phosphate 3-phosphatidyltransferase: pgsA (NE852_07445).
CDP-diacylglycerol => Phosphatidylcholine. CDP-diacylglycerol + Choline <=> CMP + Phosphatidylcholine (R05794, EC 2.7.8.24). Catalysed by phosphatidylcholine synthase: pcs (NE852_10150).
